Pathway: Metabolic pathways - Pseudomonas protegens CHA0 (part 1 of 10)
KEGG pathway pprc01100
Organism: Pseudomonas protegens CHA0 (Prokaryotes > Bacteria > other Gammaproteobacteria > Pseudomonas)
The steps and any description are KEGG's general ones. This genome's genes are matched to them by orthology.
Class: Pathway map

## Fatty acid biosynthesis, elongation (module M00083, complete in this genome)
Step 1: Acetyl-[acyl-carrier protein] + Malonyl-[acyl-carrier protein] <=> Acetoacetyl-[acp]. Acetyl-[acyl-carrier protein] + Malonyl-[acyl-carrier protein] <=> Acetoacetyl-[acp] + CO2 + Acyl-carrier protein (R04355, EC 2.3.1.179, 2.3.1.41). Catalysed by 3-oxoacyl-[acyl-carrier-protein] synthase I: fabF2 (PFLCHA0_c04710), fabB (PFLCHA0_c17740), PFLCHA0_c30330; 3-oxoacyl-[acyl-carrier-protein] synthase II: fabF1 (PFLCHA0_c04680), fabF3 (PFLCHA0_c18350), fabF4 (PFLCHA0_c34680).
Step 2: Acetoacetyl-[acp] <=> (3R)-3-Hydroxybutanoyl-[acyl-carrier protein]. (3R)-3-Hydroxybutanoyl-[acyl-carrier protein] + NADP+ <=> Acetoacetyl-[acp] + NADPH + H+ (R04533, EC 1.1.1.100). Catalysed by 3-oxoacyl-[acyl-carrier protein] reductase: PFLCHA0_c02550, fabG1 (PFLCHA0_c04690), fabG2 (PFLCHA0_c07140), fabG3 (PFLCHA0_c14000), fabG4 (PFLCHA0_c14010), fabG6 (PFLCHA0_c18330), yjgI (PFLCHA0_c18810), fabG9 (PFLCHA0_c29860), PFLCHA0_c32530, PFLCHA0_c36880, fabG11 (PFLCHA0_c48230).
Step 3: (3R)-3-Hydroxybutanoyl-[acyl-carrier protein] <=> But-2-enoyl-[acyl-carrier protein]. (3R)-3-Hydroxybutanoyl-[acyl-carrier protein] <=> But-2-enoyl-[acyl-carrier protein] + H2O (R04428, EC 4.2.1.59). Catalysed by 3-hydroxyacyl-[acyl-carrier protein] dehydratase / trans-2-decenoyl-[acyl-carrier protein] isomerase: fabA (PFLCHA0_c17750); 3-hydroxyacyl-[acyl-carrier-protein] dehydratase: fabZ (PFLCHA0_c12070).
Step 4: But-2-enoyl-[acyl-carrier protein] <=> Butyryl-[acp]. Butyryl-[acp] + NAD+ <=> But-2-enoyl-[acyl-carrier protein] + NADH + H+ (R04429, EC 1.3.1.9). Catalysed by enoyl-[acyl-carrier protein] reductase I: fabI (PFLCHA0_c33360); enoyl-[acyl-carrier protein] reductase / trans-2-enoyl-CoA reductase (NAD+): PFLCHA0_c33640. Alternatively: Butyryl-[acp] + NADP+ <=> But-2-enoyl-[acyl-carrier protein] + NADPH + H+ (R04430, EC 1.3.1.10). Catalysed by enoyl-[acyl-carrier protein] reductase I: fabI.
Step 5: Butyryl-[acp] + Malonyl-[acyl-carrier protein] <=> 3-Oxohexanoyl-[acp]. Butyryl-[acp] + Malonyl-[acyl-carrier protein] <=> 3-Oxohexanoyl-[acp] + CO2 + Acyl-carrier protein (R04952, EC 2.3.1.179, 2.3.1.41). Catalysed by 3-oxoacyl-[acyl-carrier-protein] synthase I: fabF2, fabB, PFLCHA0_c30330; 3-oxoacyl-[acyl-carrier-protein] synthase II: fabF1, fabF3, fabF4.
Step 6: 3-Oxohexanoyl-[acp] <=> (3R)-3-Hydroxyhexanoyl-[acyl-carrier protein]. (3R)-3-Hydroxyhexanoyl-[acyl-carrier protein] + NADP+ <=> 3-Oxohexanoyl-[acp] + NADPH + H+ (R04953, EC 1.1.1.100). Catalysed by 3-oxoacyl-[acyl-carrier protein] reductase: PFLCHA0_c02550, fabG1, fabG2, fabG3, fabG4, fabG6, yjgI, fabG9, PFLCHA0_c32530, PFLCHA0_c36880, fabG11.
Step 7: (3R)-3-Hydroxyhexanoyl-[acyl-carrier protein] <=> trans-Hex-2-enoyl-[acp]. (3R)-3-Hydroxyhexanoyl-[acyl-carrier protein] <=> trans-Hex-2-enoyl-[acp] + H2O (R04954, EC 4.2.1.59). Catalysed by 3-hydroxyacyl-[acyl-carrier protein] dehydratase / trans-2-decenoyl-[acyl-carrier protein] isomerase: fabA; 3-hydroxyacyl-[acyl-carrier-protein] dehydratase: fabZ.
Step 8: trans-Hex-2-enoyl-[acp] <=> Hexanoyl-[acp]. Hexanoyl-[acp] + NAD+ <=> trans-Hex-2-enoyl-[acp] + NADH + H+ (R04955, EC 1.3.1.9). Catalysed by enoyl-[acyl-carrier protein] reductase I: fabI; enoyl-[acyl-carrier protein] reductase / trans-2-enoyl-CoA reductase (NAD+): PFLCHA0_c33640. Alternatively: Hexanoyl-[acp] + NADP+ <=> trans-Hex-2-enoyl-[acp] + NADPH + H+ (R04956, EC 1.3.1.10). Catalysed by enoyl-[acyl-carrier protein] reductase I: fabI.
Step 9: Hexanoyl-[acp] + Malonyl-[acyl-carrier protein] <=> 3-Oxooctanoyl-[acp]. Hexanoyl-[acp] + Malonyl-[acyl-carrier protein] <=> 3-Oxooctanoyl-[acp] + CO2 + Acyl-carrier protein (R04957, EC 2.3.1.179, 2.3.1.41). Catalysed by 3-oxoacyl-[acyl-carrier-protein] synthase I: fabF2, fabB, PFLCHA0_c30330; 3-oxoacyl-[acyl-carrier-protein] synthase II: fabF1, fabF3, fabF4.
Step 10: 3-Oxooctanoyl-[acp] <=> (3R)-3-Hydroxyoctanoyl-[acyl-carrier protein]. (3R)-3-Hydroxyoctanoyl-[acyl-carrier protein] + NADP+ <=> 3-Oxooctanoyl-[acp] + NADPH + H+ (R04536, EC 1.1.1.100). Catalysed by 3-oxoacyl-[acyl-carrier protein] reductase: PFLCHA0_c02550, fabG1, fabG2, fabG3, fabG4, fabG6, yjgI, fabG9, PFLCHA0_c32530, PFLCHA0_c36880, fabG11.
Step 11: (3R)-3-Hydroxyoctanoyl-[acyl-carrier protein] <=> trans-Oct-2-enoyl-[acp]. (3R)-3-Hydroxyoctanoyl-[acyl-carrier protein] <=> trans-Oct-2-enoyl-[acp] + H2O (R04537, EC 4.2.1.59). Catalysed by 3-hydroxyacyl-[acyl-carrier protein] dehydratase / trans-2-decenoyl-[acyl-carrier protein] isomerase: fabA; 3-hydroxyacyl-[acyl-carrier-protein] dehydratase: fabZ.
Step 12: trans-Oct-2-enoyl-[acp] <=> Octanoyl-[acp]. Octanoyl-[acp] + NAD+ <=> trans-Oct-2-enoyl-[acp] + NADH + H+ (R04958, EC 1.3.1.9). Catalysed by enoyl-[acyl-carrier protein] reductase I: fabI; enoyl-[acyl-carrier protein] reductase / trans-2-enoyl-CoA reductase (NAD+): PFLCHA0_c33640. Alternatively: Octanoyl-[acp] + NADP+ <=> trans-Oct-2-enoyl-[acp] + NADPH + H+ (R04959, EC 1.3.1.10). Catalysed by enoyl-[acyl-carrier protein] reductase I: fabI.
Step 13: Octanoyl-[acp] + Malonyl-[acyl-carrier protein] <=> 3-Oxodecanoyl-[acp]. Octanoyl-[acp] + Malonyl-[acyl-carrier protein] <=> 3-Oxodecanoyl-[acp] + CO2 + Acyl-carrier protein (R04960, EC 2.3.1.179, 2.3.1.41). Catalysed by 3-oxoacyl-[acyl-carrier-protein] synthase I: fabF2, fabB, PFLCHA0_c30330; 3-oxoacyl-[acyl-carrier-protein] synthase II: fabF1, fabF3, fabF4.
Step 14: 3-Oxodecanoyl-[acp] <=> (3R)-3-Hydroxydecanoyl-[acyl-carrier protein]. (3R)-3-Hydroxydecanoyl-[acyl-carrier protein] + NADP+ <=> 3-Oxodecanoyl-[acp] + NADPH (R04534, EC 1.1.1.100). Catalysed by 3-oxoacyl-[acyl-carrier protein] reductase: PFLCHA0_c02550, fabG1, fabG2, fabG3, fabG4, fabG6, yjgI, fabG9, PFLCHA0_c32530, PFLCHA0_c36880, fabG11.
Step 15: (3R)-3-Hydroxydecanoyl-[acyl-carrier protein] <=> trans-Dec-2-enoyl-[acp]. (3R)-3-Hydroxydecanoyl-[acyl-carrier protein] <=> trans-Dec-2-enoyl-[acp] + H2O (R04535, EC 4.2.1.59). Catalysed by 3-hydroxyacyl-[acyl-carrier protein] dehydratase / trans-2-decenoyl-[acyl-carrier protein] isomerase: fabA; 3-hydroxyacyl-[acyl-carrier-protein] dehydratase: fabZ.
Step 16: trans-Dec-2-enoyl-[acp] <=> Decanoyl-[acp]. Decanoyl-[acp] + NAD+ <=> trans-Dec-2-enoyl-[acp] + NADH + H+ (R04961, EC 1.3.1.9). Catalysed by enoyl-[acyl-carrier protein] reductase I: fabI; enoyl-[acyl-carrier protein] reductase / trans-2-enoyl-CoA reductase (NAD+): PFLCHA0_c33640. Alternatively: Decanoyl-[acp] + NADP+ <=> trans-Dec-2-enoyl-[acp] + NADPH + H+ (R04962, EC 1.3.1.10). Catalysed by enoyl-[acyl-carrier protein] reductase I: fabI.
Step 17: Decanoyl-[acp] + Malonyl-[acyl-carrier protein] <=> 3-Oxododecanoyl-[acp]. Decanoyl-[acp] + Malonyl-[acyl-carrier protein] <=> 3-Oxododecanoyl-[acp] + CO2 + Acyl-carrier protein (R04963, EC 2.3.1.179, 2.3.1.41). Catalysed by 3-oxoacyl-[acyl-carrier-protein] synthase I: fabF2, fabB, PFLCHA0_c30330; 3-oxoacyl-[acyl-carrier-protein] synthase II: fabF1, fabF3, fabF4.
Step 18: 3-Oxododecanoyl-[acp] <=> (3R)-3-Hydroxydodecanoyl-[acyl-carrier protein]. (3R)-3-Hydroxydodecanoyl-[acyl-carrier protein] + NADP+ <=> 3-Oxododecanoyl-[acp] + NADPH + H+ (R04964, EC 1.1.1.100). Catalysed by 3-oxoacyl-[acyl-carrier protein] reductase: PFLCHA0_c02550, fabG1, fabG2, fabG3, fabG4, fabG6, yjgI, fabG9, PFLCHA0_c32530, PFLCHA0_c36880, fabG11.
Step 19: (3R)-3-Hydroxydodecanoyl-[acyl-carrier protein] <=> trans-Dodec-2-enoyl-[acp]. (3R)-3-Hydroxydodecanoyl-[acyl-carrier protein] <=> trans-Dodec-2-enoyl-[acp] + H2O (R04965, EC 4.2.1.59). Catalysed by 3-hydroxyacyl-[acyl-carrier protein] dehydratase / trans-2-decenoyl-[acyl-carrier protein] isomerase: fabA; 3-hydroxyacyl-[acyl-carrier-protein] dehydratase: fabZ.
Step 20: trans-Dodec-2-enoyl-[acp] <=> Dodecanoyl-[acyl-carrier protein]. Dodecanoyl-[acyl-carrier protein] + NAD+ <=> trans-Dodec-2-enoyl-[acp] + NADH + H+ (R04724, EC 1.3.1.9). Catalysed by enoyl-[acyl-carrier protein] reductase I: fabI; enoyl-[acyl-carrier protein] reductase / trans-2-enoyl-CoA reductase (NAD+): PFLCHA0_c33640. Alternatively: Dodecanoyl-[acyl-carrier protein] + NADP+ <=> trans-Dodec-2-enoyl-[acp] + NADPH + H+ (R04725, EC 1.3.1.10). Catalysed by enoyl-[acyl-carrier protein] reductase I: fabI.
Step 21: Dodecanoyl-[acyl-carrier protein] + Malonyl-[acyl-carrier protein] <=> 3-Oxotetradecanoyl-[acp]. Dodecanoyl-[acyl-carrier protein] + Malonyl-[acyl-carrier protein] <=> 3-Oxotetradecanoyl-[acp] + CO2 + Acyl-carrier protein (R04726, EC 2.3.1.179, 2.3.1.41). Catalysed by 3-oxoacyl-[acyl-carrier-protein] synthase I: fabF2, fabB, PFLCHA0_c30330; 3-oxoacyl-[acyl-carrier-protein] synthase II: fabF1, fabF3, fabF4.
Step 22: 3-Oxotetradecanoyl-[acp] <=> (3R)-3-Hydroxytetradecanoyl-[acyl-carrier protein]. (3R)-3-Hydroxytetradecanoyl-[acyl-carrier protein] + NADP+ <=> 3-Oxotetradecanoyl-[acp] + NADPH + H+ (R04566, EC 1.1.1.100). Catalysed by 3-oxoacyl-[acyl-carrier protein] reductase: PFLCHA0_c02550, fabG1, fabG2, fabG3, fabG4, fabG6, yjgI, fabG9, PFLCHA0_c32530, PFLCHA0_c36880, fabG11.
Step 23: (3R)-3-Hydroxytetradecanoyl-[acyl-carrier protein] <=> trans-Tetradec-2-enoyl-[acp]. (3R)-3-Hydroxytetradecanoyl-[acyl-carrier protein] <=> trans-Tetradec-2-enoyl-[acp] + H2O (R04568, EC 4.2.1.59). Catalysed by 3-hydroxyacyl-[acyl-carrier protein] dehydratase / trans-2-decenoyl-[acyl-carrier protein] isomerase: fabA; 3-hydroxyacyl-[acyl-carrier-protein] dehydratase: fabZ.
Step 24: trans-Tetradec-2-enoyl-[acp] <=> Tetradecanoyl-[acp]. Tetradecanoyl-[acp] + NAD+ <=> trans-Tetradec-2-enoyl-[acp] + NADH + H+ (R04966, EC 1.3.1.9). Catalysed by enoyl-[acyl-carrier protein] reductase I: fabI; enoyl-[acyl-carrier protein] reductase / trans-2-enoyl-CoA reductase (NAD+): PFLCHA0_c33640. Alternatively: Tetradecanoyl-[acp] + NADP+ <=> trans-Tetradec-2-enoyl-[acp] + NADPH + H+ (R04967, EC 1.3.1.10). Catalysed by enoyl-[acyl-carrier protein] reductase I: fabI.
Step 25: Tetradecanoyl-[acp] + Malonyl-[acyl-carrier protein] <=> 3-Oxohexadecanoyl-[acp]. Tetradecanoyl-[acp] + Malonyl-[acyl-carrier protein] <=> 3-Oxohexadecanoyl-[acp] + CO2 + Acyl-carrier protein (R04968, EC 2.3.1.179, 2.3.1.41). Catalysed by 3-oxoacyl-[acyl-carrier-protein] synthase I: fabF2, fabB, PFLCHA0_c30330; 3-oxoacyl-[acyl-carrier-protein] synthase II: fabF1, fabF3, fabF4.
Step 26: 3-Oxohexadecanoyl-[acp] <=> (3R)-3-Hydroxypalmitoyl-[acyl-carrier protein]. (3R)-3-Hydroxypalmitoyl-[acyl-carrier protein] + NADP+ <=> 3-Oxohexadecanoyl-[acp] + NADPH + H+ (R04543, EC 1.1.1.100). Catalysed by 3-oxoacyl-[acyl-carrier protein] reductase: PFLCHA0_c02550, fabG1, fabG2, fabG3, fabG4, fabG6, yjgI, fabG9, PFLCHA0_c32530, PFLCHA0_c36880, fabG11.
Step 27: (3R)-3-Hydroxypalmitoyl-[acyl-carrier protein] <=> trans-Hexadec-2-enoyl-[acp]. (3R)-3-Hydroxypalmitoyl-[acyl-carrier protein] <=> trans-Hexadec-2-enoyl-[acp] + H2O (R04544, EC 4.2.1.59). Catalysed by 3-hydroxyacyl-[acyl-carrier protein] dehydratase / trans-2-decenoyl-[acyl-carrier protein] isomerase: fabA; 3-hydroxyacyl-[acyl-carrier-protein] dehydratase: fabZ.
Step 28: trans-Hexadec-2-enoyl-[acp] <=> Hexadecanoyl-[acp]. Hexadecanoyl-[acp] + NAD+ <=> trans-Hexadec-2-enoyl-[acp] + NADH + H+ (R04969, EC 1.3.1.9). Catalysed by enoyl-[acyl-carrier protein] reductase I: fabI; enoyl-[acyl-carrier protein] reductase / trans-2-enoyl-CoA reductase (NAD+): PFLCHA0_c33640. Alternatively: Hexadecanoyl-[acp] + NADP+ <=> trans-Hexadec-2-enoyl-[acp] + NADPH + H+ (R04970, EC 1.3.1.10). Catalysed by enoyl-[acyl-carrier protein] reductase I: fabI.

## beta-Oxidation (module M00087, complete in this genome)
Step 1: Palmitoyl-CoA <=> trans-Hexadec-2-enoyl-CoA. Palmitoyl-CoA + FAD <=> trans-Hexadec-2-enoyl-CoA + FADH2 (R01279, EC 1.3.8.7, 1.3.8.8, 1.3.99.-). Catalysed by acyl-CoA dehydrogenase: mmgC2 (PFLCHA0_c19480), mmgC3 (PFLCHA0_c27150), acdA (PFLCHA0_c27730), bbsG (PFLCHA0_c39900); long-chain-acyl-CoA dehydrogenase: mmgC9 (PFLCHA0_c50590); acyl-CoA dehydrogenase: fadE1 (PFLCHA0_c18060), fadE2 (PFLCHA0_c29850).
Step 2: trans-Hexadec-2-enoyl-CoA <=> (S)-3-Hydroxyhexadecanoyl-CoA. (S)-3-Hydroxyhexadecanoyl-CoA <=> trans-Hexadec-2-enoyl-CoA + H2O (R04738, EC 4.2.1.17). Catalysed by enoyl-CoA hydratase: echA4 (PFLCHA0_c30920); 3-hydroxyacyl-CoA dehydrogenase / enoyl-CoA hydratase / 3-hydroxybutyryl-CoA epimerase: fadJ (PFLCHA0_c18730); 3-hydroxyacyl-CoA dehydrogenase / enoyl-CoA hydratase / 3-hydroxybutyryl-CoA epimerase / enoyl-CoA isomerase: fadB3 (PFLCHA0_c19940).
Step 3: (S)-3-Hydroxyhexadecanoyl-CoA <=> 3-Oxopalmitoyl-CoA. (S)-3-Hydroxyhexadecanoyl-CoA + NAD+ <=> 3-Oxopalmitoyl-CoA + NADH + H+ (R04737, EC 1.1.1.35). Catalysed by 3-hydroxyacyl-CoA dehydrogenase / enoyl-CoA hydratase / 3-hydroxybutyryl-CoA epimerase: fadJ; 3-hydroxyacyl-CoA dehydrogenase / enoyl-CoA hydratase / 3-hydroxybutyryl-CoA epimerase / enoyl-CoA isomerase: fadB3; 3-hydroxyacyl-CoA dehydrogenase: fadB2 (PFLCHA0_c15180).
Step 4: 3-Oxopalmitoyl-CoA <=> Tetradecanoyl-CoA + Acetyl-CoA. Tetradecanoyl-CoA + Acetyl-CoA <=> CoA + 3-Oxopalmitoyl-CoA (R03991, EC 2.3.1.16). Catalysed by acetyl-CoA acyltransferase: fadA1 (PFLCHA0_c15170), fadA3 (PFLCHA0_c19950), fadA4 (PFLCHA0_c44020).
Step 5: Tetradecanoyl-CoA <=> trans-Tetradec-2-enoyl-CoA. Tetradecanoyl-CoA + FAD <=> trans-Tetradec-2-enoyl-CoA + FADH2 (R03990, EC 1.3.8.7, 1.3.8.8, 1.3.99.-). Catalysed by acyl-CoA dehydrogenase: mmgC2, mmgC3, acdA, bbsG; long-chain-acyl-CoA dehydrogenase: mmgC9; acyl-CoA dehydrogenase: fadE1, fadE2.
Step 6: trans-Tetradec-2-enoyl-CoA <=> (S)-3-Hydroxytetradecanoyl-CoA. (S)-3-Hydroxytetradecanoyl-CoA <=> trans-Tetradec-2-enoyl-CoA + H2O (R04740, EC 4.2.1.17). Catalysed by enoyl-CoA hydratase: echA4; 3-hydroxyacyl-CoA dehydrogenase / enoyl-CoA hydratase / 3-hydroxybutyryl-CoA epimerase: fadJ; 3-hydroxyacyl-CoA dehydrogenase / enoyl-CoA hydratase / 3-hydroxybutyryl-CoA epimerase / enoyl-CoA isomerase: fadB3.
Step 7: (S)-3-Hydroxytetradecanoyl-CoA <=> 3-Oxotetradecanoyl-CoA. (S)-3-Hydroxytetradecanoyl-CoA + NAD+ <=> 3-Oxotetradecanoyl-CoA + NADH (R04739, EC 1.1.1.35). Catalysed by 3-hydroxyacyl-CoA dehydrogenase / enoyl-CoA hydratase / 3-hydroxybutyryl-CoA epimerase: fadJ; 3-hydroxyacyl-CoA dehydrogenase / enoyl-CoA hydratase / 3-hydroxybutyryl-CoA epimerase / enoyl-CoA isomerase: fadB3; 3-hydroxyacyl-CoA dehydrogenase: fadB2.
Step 8: 3-Oxotetradecanoyl-CoA <=> Lauroyl-CoA + Acetyl-CoA. Lauroyl-CoA + Acetyl-CoA <=> CoA + 3-Oxotetradecanoyl-CoA (R03858, EC 2.3.1.16). Catalysed by acetyl-CoA acyltransferase: fadA1, fadA3, fadA4.
Step 9: Lauroyl-CoA <=> 2-trans-Dodecenoyl-CoA. Lauroyl-CoA + FAD <=> 2-trans-Dodecenoyl-CoA + FADH2 (R03857, EC 1.3.8.7, 1.3.8.8, 1.3.99.-). Catalysed by acyl-CoA dehydrogenase: mmgC2, mmgC3, acdA, bbsG; long-chain-acyl-CoA dehydrogenase: mmgC9; acyl-CoA dehydrogenase: fadE1, fadE2.
Step 10: 2-trans-Dodecenoyl-CoA <=> (S)-3-Hydroxydodecanoyl-CoA. (S)-3-Hydroxydodecanoyl-CoA <=> 2-trans-Dodecenoyl-CoA + H2O (R04170, EC 4.2.1.17). Catalysed by enoyl-CoA hydratase: echA4; 3-hydroxyacyl-CoA dehydrogenase / enoyl-CoA hydratase / 3-hydroxybutyryl-CoA epimerase: fadJ; 3-hydroxyacyl-CoA dehydrogenase / enoyl-CoA hydratase / 3-hydroxybutyryl-CoA epimerase / enoyl-CoA isomerase: fadB3.
Step 11: (S)-3-Hydroxydodecanoyl-CoA <=> 3-Oxododecanoyl-CoA. (S)-3-Hydroxydodecanoyl-CoA + NAD+ <=> 3-Oxododecanoyl-CoA + NADH + H+ (R04741, EC 1.1.1.35). Catalysed by 3-hydroxyacyl-CoA dehydrogenase / enoyl-CoA hydratase / 3-hydroxybutyryl-CoA epimerase: fadJ; 3-hydroxyacyl-CoA dehydrogenase / enoyl-CoA hydratase / 3-hydroxybutyryl-CoA epimerase / enoyl-CoA isomerase: fadB3; 3-hydroxyacyl-CoA dehydrogenase: fadB2.
Step 12: 3-Oxododecanoyl-CoA <=> Decanoyl-CoA + Acetyl-CoA. Decanoyl-CoA + Acetyl-CoA <=> CoA + 3-Oxododecanoyl-CoA (R04742, EC 2.3.1.16). Catalysed by acetyl-CoA acyltransferase: fadA1, fadA3, fadA4.
Step 13: Decanoyl-CoA <=> trans-Dec-2-enoyl-CoA. Decanoyl-CoA + FAD <=> trans-Dec-2-enoyl-CoA + FADH2 (R04754, EC 1.3.8.7, 1.3.8.8, 1.3.99.-). Catalysed by acyl-CoA dehydrogenase: mmgC2, mmgC3, acdA, bbsG; long-chain-acyl-CoA dehydrogenase: mmgC9; acyl-CoA dehydrogenase: fadE1, fadE2.
Step 14: trans-Dec-2-enoyl-CoA <=> (S)-Hydroxydecanoyl-CoA. (S)-Hydroxydecanoyl-CoA <=> trans-Dec-2-enoyl-CoA + H2O (R04744, EC 4.2.1.17). Catalysed by enoyl-CoA hydratase: echA4; 3-hydroxyacyl-CoA dehydrogenase / enoyl-CoA hydratase / 3-hydroxybutyryl-CoA epimerase: fadJ; 3-hydroxyacyl-CoA dehydrogenase / enoyl-CoA hydratase / 3-hydroxybutyryl-CoA epimerase / enoyl-CoA isomerase: fadB3.
Step 15: (S)-Hydroxydecanoyl-CoA <=> 3-Oxodecanoyl-CoA. (S)-Hydroxydecanoyl-CoA + NAD+ <=> 3-Oxodecanoyl-CoA + NADH + H+ (R04743, EC 1.1.1.35). Catalysed by 3-hydroxyacyl-CoA dehydrogenase: fadB2.
Step 16: 3-Oxodecanoyl-CoA <=> Octanoyl-CoA + Acetyl-CoA. Octanoyl-CoA + Acetyl-CoA <=> CoA + 3-Oxodecanoyl-CoA (R03778, EC 2.3.1.16). Catalysed by acetyl-CoA acyltransferase: fadA1, fadA3, fadA4.
Step 17: Octanoyl-CoA <=> trans-Oct-2-enoyl-CoA. Octanoyl-CoA + FAD <=> trans-Oct-2-enoyl-CoA + FADH2 (R03777, EC 1.3.8.7, 1.3.8.8, 1.3.99.-). Catalysed by acyl-CoA dehydrogenase: mmgC2, mmgC3, acdA, bbsG; long-chain-acyl-CoA dehydrogenase: mmgC9; acyl-CoA dehydrogenase: fadE1, fadE2.
Step 18: trans-Oct-2-enoyl-CoA <=> (S)-3-Hydroxyoctanoyl-CoA. (S)-3-Hydroxyoctanoyl-CoA <=> trans-Oct-2-enoyl-CoA + H2O (R04746, EC 4.2.1.17). Catalysed by enoyl-CoA hydratase: echA4; 3-hydroxyacyl-CoA dehydrogenase / enoyl-CoA hydratase / 3-hydroxybutyryl-CoA epimerase: fadJ; 3-hydroxyacyl-CoA dehydrogenase / enoyl-CoA hydratase / 3-hydroxybutyryl-CoA epimerase / enoyl-CoA isomerase: fadB3.
Step 19: (S)-3-Hydroxyoctanoyl-CoA <=> 3-Oxooctanoyl-CoA. (S)-3-Hydroxyoctanoyl-CoA + NAD+ <=> 3-Oxooctanoyl-CoA + NADH + H+ (R04745, EC 1.1.1.35). Catalysed by 3-hydroxyacyl-CoA dehydrogenase / enoyl-CoA hydratase / 3-hydroxybutyryl-CoA epimerase: fadJ; 3-hydroxyacyl-CoA dehydrogenase / enoyl-CoA hydratase / 3-hydroxybutyryl-CoA epimerase / enoyl-CoA isomerase: fadB3; 3-hydroxyacyl-CoA dehydrogenase: fadB2.
Step 20: 3-Oxooctanoyl-CoA <=> Hexanoyl-CoA + Acetyl-CoA. Hexanoyl-CoA + Acetyl-CoA <=> CoA + 3-Oxooctanoyl-CoA (R04747, EC 2.3.1.16). Catalysed by acetyl-CoA acyltransferase: fadA1, fadA3, fadA4.
Step 21: Hexanoyl-CoA <=> trans-Hex-2-enoyl-CoA. Hexanoyl-CoA + FAD <=> trans-Hex-2-enoyl-CoA + FADH2 (R04751, EC 1.3.8.1, 1.3.8.7, 1.3.8.8, 1.3.99.-). Catalysed by butyryl-CoA dehydrogenase: mmgC6 (PFLCHA0_c30930); acyl-CoA dehydrogenase: mmgC2, mmgC3, acdA, bbsG; long-chain-acyl-CoA dehydrogenase: mmgC9; acyl-CoA dehydrogenase: fadE1, fadE2.
Step 22: trans-Hex-2-enoyl-CoA <=> (S)-Hydroxyhexanoyl-CoA. (S)-Hydroxyhexanoyl-CoA <=> trans-Hex-2-enoyl-CoA + H2O (R04749, EC 4.2.1.17). Catalysed by enoyl-CoA hydratase: echA4; 3-hydroxyacyl-CoA dehydrogenase / enoyl-CoA hydratase / 3-hydroxybutyryl-CoA epimerase: fadJ; 3-hydroxyacyl-CoA dehydrogenase / enoyl-CoA hydratase / 3-hydroxybutyryl-CoA epimerase / enoyl-CoA isomerase: fadB3.
Step 23: (S)-Hydroxyhexanoyl-CoA <=> 3-Oxohexanoyl-CoA. (S)-Hydroxyhexanoyl-CoA + NAD+ <=> 3-Oxohexanoyl-CoA + NADH + H+ (R04748, EC 1.1.1.35). Catalysed by 3-hydroxyacyl-CoA dehydrogenase / enoyl-CoA hydratase / 3-hydroxybutyryl-CoA epimerase: fadJ; 3-hydroxyacyl-CoA dehydrogenase / enoyl-CoA hydratase / 3-hydroxybutyryl-CoA epimerase / enoyl-CoA isomerase: fadB3; 3-hydroxyacyl-CoA dehydrogenase: fadB2.
Step 24: 3-Oxohexanoyl-CoA <=> Butanoyl-CoA + Acetyl-CoA. Acetyl-CoA + Butanoyl-CoA <=> CoA + 3-Oxohexanoyl-CoA (R01177, EC 2.3.1.16, 2.3.1.9). Catalysed by acetyl-CoA C-acetyltransferase: fadI1 (PFLCHA0_c07150), fadA1, fadA2 (PFLCHA0_c18720), atoB1 (PFLCHA0_c23860), fadI2 (PFLCHA0_c29880), thlA1 (PFLCHA0_c30940), thlA2 (PFLCHA0_c35160), PFLCHA0_c36850, atoB2 (PFLCHA0_c52550); acetyl-CoA acyltransferase: fadA1, fadA3, fadA4.
Step 25: Butanoyl-CoA <=> Crotonoyl-CoA. Butanoyl-CoA + FAD <=> FADH2 + Crotonoyl-CoA (R01175, EC 1.3.8.1, 1.3.8.7, 1.3.99.-). Catalysed by butyryl-CoA dehydrogenase: mmgC6; acyl-CoA dehydrogenase: mmgC2, mmgC3, acdA, bbsG; acyl-CoA dehydrogenase: fadE1, fadE2.
Step 26: Crotonoyl-CoA <=> (S)-3-Hydroxybutanoyl-CoA. (S)-3-Hydroxybutanoyl-CoA <=> Crotonoyl-CoA + H2O (R03026, EC 4.2.1.17). Catalysed by enoyl-CoA hydratase: echA4; 3-hydroxyacyl-CoA dehydrogenase / enoyl-CoA hydratase / 3-hydroxybutyryl-CoA epimerase: fadJ; 3-hydroxyacyl-CoA dehydrogenase / enoyl-CoA hydratase / 3-hydroxybutyryl-CoA epimerase / enoyl-CoA isomerase: fadB3.
Step 27: (S)-3-Hydroxybutanoyl-CoA <=> Acetoacetyl-CoA. (S)-3-Hydroxybutanoyl-CoA + NAD+ <=> Acetoacetyl-CoA + NADH + H+ (R01975, EC 1.1.1.35). Catalysed by 3-hydroxyacyl-CoA dehydrogenase / enoyl-CoA hydratase / 3-hydroxybutyryl-CoA epimerase: fadJ; 3-hydroxyacyl-CoA dehydrogenase / enoyl-CoA hydratase / 3-hydroxybutyryl-CoA epimerase / enoyl-CoA isomerase: fadB3; 3-hydroxyacyl-CoA dehydrogenase: fadB2.
Step 28: Acetoacetyl-CoA <=> Acetyl-CoA. 2 Acetyl-CoA <=> CoA + Acetoacetyl-CoA (R00238, EC 2.3.1.16, 2.3.1.9). Catalysed by acetyl-CoA C-acetyltransferase: fadI1, fadA1, fadA2, atoB1, fadI2, thlA1, thlA2, PFLCHA0_c36850, atoB2; acetyl-CoA acyltransferase: fadA1, fadA3, fadA4.

## Citrate cycle (TCA cycle, Krebs cycle) (module M00009, complete in this genome)
Step 1: Acetyl-CoA + Oxaloacetate <=> Citrate. Citrate + CoA <=> Acetyl-CoA + H2O + Oxaloacetate (R00351, EC 2.3.3.1, 2.3.3.5). Catalysed by citrate synthase: gltA (PFLCHA0_c17510); 2-methylcitrate synthase: prpC1 (PFLCHA0_c18930).
Step 2: Citrate <=> Isocitrate. Citrate <=> cis-Aconitate + H2O (R01325, EC 4.2.1.3). Catalysed by aconitate hydratase 2 / 2-methylisocitrate dehydratase: acnB (PFLCHA0_c26990); aconitate hydratase A / 2-methylisocitrate dehydratase: acnA2 (PFLCHA0_c19830). Then: Isocitrate <=> cis-Aconitate + H2O (R01900, EC 4.2.1.3). Catalysed by aconitate hydratase 2 / 2-methylisocitrate dehydratase: acnB; aconitate hydratase A / 2-methylisocitrate dehydratase: acnA2. Alternatively: Citrate <=> Isocitrate (R01324, EC 4.2.1.3). Catalysed by aconitate hydratase 2 / 2-methylisocitrate dehydratase: acnB; aconitate hydratase A / 2-methylisocitrate dehydratase: acnA2.
Step 3: Isocitrate <=> 2-Oxoglutarate. Isocitrate + NADP+ <=> Oxalosuccinate + NADPH + H+ (R01899, EC 1.1.1.42). Catalysed by isocitrate dehydrogenase: icd1 (PFLCHA0_c39460), icd2 (PFLCHA0_c39470). Then: Oxalosuccinate <=> 2-Oxoglutarate + CO2 (R00268, EC 1.1.1.42). Catalysed by isocitrate dehydrogenase: icd1, icd2. Alternatively: Isocitrate + NADP+ <=> 2-Oxoglutarate + CO2 + NADPH + H+ (R00267, EC 1.1.1.42). Catalysed by isocitrate dehydrogenase: icd1, icd2.
Step 4: 2-Oxoglutarate + Enzyme N6-(lipoyl)lysine => [Dihydrolipoyllysine-residue succinyltransferase] S-succinyldihydrolipoyllysine. 2-Oxoglutarate + Thiamin diphosphate <=> 3-Carboxy-1-hydroxypropyl-ThPP + CO2 (R00621, EC 1.2.4.2). Catalysed by 2-oxoglutarate dehydrogenase E1 component: sucA (PFLCHA0_c17560). Then: 3-Carboxy-1-hydroxypropyl-ThPP + Enzyme N6-(lipoyl)lysine <=> [Dihydrolipoyllysine-residue succinyltransferase] S-succinyldihydrolipoyllysine + Thiamin diphosphate (R03316, EC 1.2.4.2). Catalysed by 2-oxoglutarate dehydrogenase E1 component: sucA. Alternatively: 2-Oxoglutarate + Enzyme N6-(lipoyl)lysine <=> [Dihydrolipoyllysine-residue succinyltransferase] S-succinyldihydrolipoyllysine + CO2 (R01700, EC 1.2.4.2). Catalysed by 2-oxoglutarate dehydrogenase E1 component: sucA.
Step 5: [Dihydrolipoyllysine-residue succinyltransferase] S-succinyldihydrolipoyllysine => Succinyl-CoA + Enzyme N6-(dihydrolipoyl)lysine. Succinyl-CoA + Enzyme N6-(dihydrolipoyl)lysine <=> CoA + [Dihydrolipoyllysine-residue succinyltransferase] S-succinyldihydrolipoyllysine (R02570, EC 2.3.1.61). Catalysed by 2-oxoglutarate dehydrogenase E2 component (dihydrolipoamide succinyltransferase): sucB (PFLCHA0_c17570).
Step 6: Enzyme N6-(dihydrolipoyl)lysine <=> Enzyme N6-(lipoyl)lysine. Enzyme N6-(dihydrolipoyl)lysine + NAD+ <=> Enzyme N6-(lipoyl)lysine + NADH + H+ (R07618, EC 1.8.1.4). Catalysed by dihydrolipoyl dehydrogenase: lpd (PFLCHA0_c02730), lpdG (PFLCHA0_c17580), lpdV (PFLCHA0_c25940).
Step 7: Succinyl-CoA <=> Succinate. ATP + Succinate + CoA <=> ADP + Orthophosphate + Succinyl-CoA (R00405, EC 6.2.1.5). Catalysed by succinyl-CoA synthetase alpha subunit: sucD (PFLCHA0_c17600); succinyl-CoA synthetase beta subunit: sucC (PFLCHA0_c17590). Alternatively: Succinyl-CoA + Acetate <=> Acetyl-CoA + Succinate (R10343, EC 2.8.3.18). Catalysed by succinyl-CoA:acetate CoA-transferase: cat1 (PFLCHA0_c01130).
Step 8: Succinate <=> Fumarate. Quinone + Succinate <=> Hydroquinone + Fumarate (R02164, EC 1.3.5.1). Catalysed by succinate dehydrogenase flavoprotein subunit: sdhA (PFLCHA0_c17540); succinate dehydrogenase iron-sulfur subunit: sdhB (PFLCHA0_c17550); succinate dehydrogenase cytochrome b subunit: sdhC (PFLCHA0_c17520); succinate dehydrogenase membrane anchor subunit: sdhD (PFLCHA0_c17530).
Step 9: Fumarate <=> (S)-Malate. (S)-Malate <=> Fumarate + H2O (R01082, EC 4.2.1.2). Catalysed by fumarate hydratase, class I: fumA (PFLCHA0_c47810); fumarate hydratase, class II: fumC1 (PFLCHA0_c09210), fumC2 (PFLCHA0_c21820), PFLCHA0_c44000.
Step 10: (S)-Malate <=> Oxaloacetate. (S)-Malate + Quinone <=> Oxaloacetate + Hydroquinone (R00361, EC 1.1.5.4). Catalysed by malate dehydrogenase (quinone): mqo1 (PFLCHA0_c24870), mqo2 (PFLCHA0_c50940).

## Tetrahydrofolate biosynthesis, GTP => THF (module M00126, complete in this genome)
Step 1: GTP <=> Formamidopyrimidine nucleoside triphosphate. GTP + H2O <=> Formamidopyrimidine nucleoside triphosphate (R00428, EC 3.5.4.16). Catalysed by GTP cyclohydrolase IA: folE1 (PFLCHA0_c09640), folE2 (PFLCHA0_c23200), folE3 (PFLCHA0_c44270); GTP cyclohydrolase IB: folE4 (PFLCHA0_c61380).
Step 2: Formamidopyrimidine nucleoside triphosphate <=> 2,5-Diaminopyrimidine nucleoside triphosphate. Formamidopyrimidine nucleoside triphosphate + H2O <=> 2,5-Diaminopyrimidine nucleoside triphosphate + Formate (R05046, EC 3.5.4.16). Catalysed by GTP cyclohydrolase IA: folE1, folE2, folE3; GTP cyclohydrolase IB: folE4.
Step 3: 2,5-Diaminopyrimidine nucleoside triphosphate <=> 2,5-Diamino-6-(5'-triphosphoryl-3',4'-trihydroxy-2'-oxopentyl)-amino-4-oxopyrimidine (R05048, EC 3.5.4.16). Catalysed by GTP cyclohydrolase IA: folE1, folE2, folE3; GTP cyclohydrolase IB: folE4.
Step 4: 2,5-Diamino-6-(5'-triphosphoryl-3',4'-trihydroxy-2'-oxopentyl)-amino-4-oxopyrimidine <=> 7,8-Dihydroneopterin 3'-triphosphate. 7,8-Dihydroneopterin 3'-triphosphate + H2O <=> 2,5-Diamino-6-(5'-triphosphoryl-3',4'-trihydroxy-2'-oxopentyl)-amino-4-oxopyrimidine (R04639, EC 3.5.4.16). Catalysed by GTP cyclohydrolase IA: folE1, folE2, folE3; GTP cyclohydrolase IB: folE4.
Step 5: 7,8-Dihydroneopterin 3'-triphosphate <=> Dihydroneopterin phosphate. Reaction R04638. No gene is listed for this step.
Step 6: Dihydroneopterin phosphate <=> 7,8-Dihydroneopterin. Reaction R04621. No gene is listed for this step.
* Alternative to steps 5-6: 7,8-Dihydroneopterin 3'-triphosphate <=> 7,8-Dihydroneopterin. 7,8-Dihydroneopterin 3'-triphosphate + 3 H2O <=> 7,8-Dihydroneopterin + 3 Orthophosphate (R04620, EC 3.1.3.1). Catalysed by alkaline phosphatase D: phoD (PFLCHA0_c08760).
Step 7: 7,8-Dihydroneopterin <=> 6-(Hydroxymethyl)-7,8-dihydropterin. 7,8-Dihydroneopterin <=> Glycolaldehyde + 6-(Hydroxymethyl)-7,8-dihydropterin (R03504, EC 4.1.2.25). Catalysed by 7,8-dihydroneopterin aldolase/epimerase/oxygenase: folB (PFLCHA0_c56110).
Step 8: 6-(Hydroxymethyl)-7,8-dihydropterin <=> 6-Hydroxymethyl-7,8-dihydropterin diphosphate. ATP + 6-(Hydroxymethyl)-7,8-dihydropterin <=> AMP + 6-Hydroxymethyl-7,8-dihydropterin diphosphate (R03503, EC 2.7.6.3). Catalysed by 2-amino-4-hydroxy-6-hydroxymethyldihydropteridine diphosphokinase: folK1 (PFLCHA0_c52480), folK2 (PFLCHA0_c56100).
Step 9: From the product of step 7: 6-(Hydroxymethyl)-7,8-dihydropterin <=> Dihydropteroate. 6-(Hydroxymethyl)-7,8-dihydropterin + 4-Aminobenzoate <=> Dihydropteroate + H2O (R03066, EC 2.5.1.15). Catalysed by dihydropteroate synthase: folP (PFLCHA0_c08510).
Step 10: From the product of step 8: 6-Hydroxymethyl-7,8-dihydropterin diphosphate <=> Dihydropteroate. 6-Hydroxymethyl-7,8-dihydropterin diphosphate + 4-Aminobenzoate <=> Diphosphate + Dihydropteroate (R03067, EC 2.5.1.15). Catalysed by dihydropteroate synthase: folP.
Step 11: Dihydropteroate <=> Dihydrofolate. ATP + Dihydropteroate + L-Glutamate <=> ADP + Orthophosphate + Dihydrofolate (R02237, EC 6.3.2.12, 6.3.2.17). Catalysed by dihydrofolate synthase / folylpolyglutamate synthase: folC (PFLCHA0_c21210).
Step 12: Dihydrofolate <=> Tetrahydrofolate. Tetrahydrofolate + NAD+ <=> Dihydrofolate + NADH + H+ (R00936, EC 1.5.1.3). Catalysed by dihydrofolate reductase: PFLCHA0_c58370; dihydromonapterin reductase / dihydrofolate reductase: folM (PFLCHA0_c09650). Alternatively: Tetrahydrofolate + NADP+ <=> Dihydrofolate + NADPH + H+ (R00939, EC 1.5.1.3). Catalysed by dihydrofolate reductase: PFLCHA0_c58370; dihydromonapterin reductase / dihydrofolate reductase: folM.

## De novo purine biosynthesis, PRPP + glutamine => IMP (module M00048, complete in this genome)
Step 1: 5-Phospho-alpha-D-ribose 1-diphosphate + L-Glutamine <=> 5-Phosphoribosylamine. 5-Phosphoribosylamine + Diphosphate + L-Glutamate <=> L-Glutamine + 5-Phospho-alpha-D-ribose 1-diphosphate + H2O (R01072, EC 2.4.2.14). Catalysed by amidophosphoribosyltransferase: purF (PFLCHA0_c21240).
Step 2: 5-Phosphoribosylamine <=> 5'-Phosphoribosylglycinamide. ATP + 5-Phosphoribosylamine + Glycine <=> ADP + Orthophosphate + 5'-Phosphoribosylglycinamide (R04144, EC 6.3.4.13). Catalysed by phosphoribosylamine---glycine ligase: purD (PFLCHA0_c06750).
Step 3: 5'-Phosphoribosylglycinamide <=> 5'-Phosphoribosyl-N-formylglycinamide. 10-Formyltetrahydrofolate + 5'-Phosphoribosylglycinamide <=> Tetrahydrofolate + 5'-Phosphoribosyl-N-formylglycinamide (R04325, EC 2.1.2.2). Catalysed by phosphoribosylglycinamide formyltransferase 1: purN (PFLCHA0_c45140). Alternatively: Formate + ATP + 5'-Phosphoribosylglycinamide <=> ADP + Orthophosphate + 5'-Phosphoribosyl-N-formylglycinamide (R06974, EC 6.3.1.21). Catalysed by phosphoribosylglycinamide formyltransferase 2: purT (PFLCHA0_c11090).
